Lipopolysaccharide biosynthesis in an organism or community that the file does not name
Subsystem of SR_RA_Cellulose (itsamit/BovineGut), a genome-scale metabolic model of an organism or community that the file does not name. It holds 19 reactions and 15 genes.
The model file names no subsystems; reactions are grouped by the subsystem or pathway that their identifiers have in BiGG, VMH, KEGG or MetaCyc, so a group may be only a fragment of its pathway.

- H2O + Phosphoenolpyruvate + D-Arabinose5-phosphate => 3-Deoxy-D-manno-octulosonate8-phosphate + Phosphate in the c0sr. phosphoenolpyruvate D arabinose 5 phosphate C 1 carboxyvinyltransferase phosphate hydrolysing 2 carboxy 2 oxoethyl forming (EC 2.5.1.55, 4.1.2.16), encoded by fig|6666666.1104745.peg.2170.
- H2O + 3-Deoxy-D-manno-octulosonate8-phosphate => KDO + Phosphate in the c0sr. 3-Deoxy-D-manno-octulosonate-8-phosphate 8-phosphohydrolase (EC 3.1.3.45), encoded by fig|6666666.1104745.peg.174 or fig|6666666.1104745.peg.172 or fig|6666666.1104745.peg.2168.
- CTP + KDO => CMP-KDO + PPi + H+ in the c0sr. CTP:3-deoxy-D-manno-octulosonate cytidylyltransferase (EC 2.7.7.38), encoded by fig|6666666.1104745.peg.2171 or fig|6666666.1104745.peg.1135.
- Lipid IV(A) + CMP-KDO => KDO-lipid IV(A) + CMP + H+ in the c0sr. CMP 3 deoxy D manno oct 2 ulosonate lipid IVA 3 deoxy D manno oct 2 ulosonate transferase (EC 2.4.99.12), encoded by unknown gene.
- CMP-KDO + KDO-lipid IV(A) => kdo2-lipid iva + CMP + H+ in the c0sr. CMP 3 deoxy D manno oct 2 ulosonate KDO lipid IVA 3 deoxy D manno oct 2 ulosonate transferase (EC 2.4.99.13), encoded by unknown gene.
- kdo2-lipid iva + Dodecanoyl-ACP => Lauroyl-KDO2-lipid IV(A) + ACP in the c0sr. Endotoxin Synthesis (lauroyl transferase) (EC 2.3.1.-, 2.3.1.241), encoded by fig|6666666.1104745.peg.2167 or fig|6666666.1104745.peg.2179.
- Myristoyl-ACP + Lauroyl-KDO2-lipid IV(A) => kdo2-lipid a + ACP in the c0sr. Endotoxin Synthesis (myristoyl transferase) (EC 2.3.1.-), encoded by unknown gene.
- UDP-N-acetylglucosamine + H+ + HMA => UDP-3-O-(beta-hydroxymyristoyl)-N-acetylglucosamine + ACP in the c0sr. 3 Hydroxytetradecanoly acyl carrier protein UDP N acetyl glucosamine 3 O 3 hydroxytetradecanoyltransferase (EC 2.3.1.129), encoded by fig|6666666.1104745.peg.2176.
- UDP-3-O-(beta-hydroxymyristoyl)-N-acetylglucosamine + H2O <=> Acetate + UDP-3-O-(beta-hydroxymyristoyl)-D-glucosamine in the c0sr. UDP 3 O 3R 3 hydroxymyristoyl N acetylglucosamine amidohydrolase (EC 3.5.1.108), encoded by fig|6666666.1104745.peg.2178.
- UDP-3-O-(beta-hydroxymyristoyl)-D-glucosamine + HMA => UDP-2,3-bis(3-hydroxytetradecanoyl)glucosamine + ACP in the c0sr. 3R 3 hydroxymyristoyl acyl carrier protein UDP 3 O 3R 3 hydroxymyristoyl alpha D glucosamine N acetyltransferase (EC 2.3.1.191), encoded by fig|6666666.1104745.peg.2180.
- UDP-2,3-bis(3-hydroxytetradecanoyl)glucosamine + Lipid X <=> UDP + Lipid A disaccharide in the c0sr. UDP 2 3 bis3 hydroxytetradecanoylglucosamine 2 3 bis 3 hydroxytetradecanoyl alpha D glucosaminyl 1 phosphate 2 3 bis3 hydroxytetradecanoyl glucosaminyltransferase (EC 2.4.1.182), encoded by fig|6666666.1104745.peg.2174.
- Lipid A disaccharide + ATP <=> Lipid IV(A) + ADP + H+ in the c0sr. ATP 2 3 2 3 tetrakis3 hydroxytetradecanoyl D glucosaminyl beta D 1 6 glucosaminyl alpha phosphate 4 O phosphotransferase (EC 2.7.1.130), encoded by fig|6666666.1104745.peg.2172.
- UDP-2,3-bis(3-hydroxytetradecanoyl)glucosamine + H2O => UMP + Lipid X + 2 H+ in the c0sr. UDP 2 3 bis3R 3 hydroxymyristoyl alpha D glucosamine 2 3 bis3R 3 hydroxymyristoyl beta D glucosaminyl 1 phosphate phosphohydrolase (EC 3.6.1.54), encoded by unknown gene.
- Sedoheptulose7-phosphate => D-Glycero-D-manno-heptose7-phosphate in the c0sr. D glycero beta D manno heptose 7 phosphate aldose ketose isomerase (EC 5.3.1.28), encoded by unknown gene.
- D-Glycero-D-manno-heptose7-phosphate + ATP => ADP + H+ + D-Glycero-D-manno-heptose1-7-bisphosphate in the c0sr. ATP D glycero beta D manno heptose 7 phosphate 1 phosphotransferase (EC 2.7.1.167), encoded by unknown gene.
- D-Glycero-D-manno-heptose1-7-bisphosphate + H2O => Phosphate + D-Glycero-D-manno-heptose1-phosphate in the c0sr. D glycero beta D manno heptose 1 7 bisphosphate 7 phosphohydrolase (EC 3.1.3.82), encoded by unknown gene.
- D-Glycero-D-manno-heptose1-phosphate + ATP => PPi + ADP-D-glycero-D-manno-heptose in the c0sr. ATP D glycero beta D manno heptose 1 phosphate adenylyltransferase (EC 2.7.7.70), encoded by unknown gene.
- ADP-D-glycero-D-manno-heptose <=> ADP-L-glycero-D-manno-heptose in the c0sr. ADP-D-glycero-D-manno-heptose 6-epimerase (EC 5.1.3.20), encoded by fig|6666666.1104745.peg.1784.
- KDO + CTP => CMP-KDO + PPi + H+ in the c0ra. CTP:3-deoxy-D-manno-octulosonate cytidylyltransferase (EC 2.7.7.38), encoded by fig|6666666.1104744.peg.2297.

Genes: fig|6666666.1104745.peg.2172, fig|6666666.1104745.peg.2170, fig|6666666.1104745.peg.174, fig|6666666.1104745.peg.172, fig|6666666.1104745.peg.2168, fig|6666666.1104745.peg.2174, fig|6666666.1104745.peg.2180, fig|6666666.1104745.peg.2178, fig|6666666.1104745.peg.2171, fig|6666666.1104745.peg.1135, fig|6666666.1104745.peg.2167, fig|6666666.1104745.peg.2179, fig|6666666.1104745.peg.2176, fig|6666666.1104745.peg.1784, fig|6666666.1104744.peg.2297